Cofactor and Prosthetic Group Biosynthesis in an organism or community that the file does not name (part 2 of 2)
Subsystem of BiGG (Jingyi-Cai/OptME), a genome-scale metabolic model of an organism or community that the file does not name. It holds 294 reactions.
The model file names no subsystems; reactions are grouped by the subsystem or pathway that their identifiers have in BiGG, VMH, KEGG or MetaCyc, so a group may be only a fragment of its pathway.

140. 4-Hydroxy-L-threonine synthase, EC 4.2.3, 4.2.3.1
   H2O + O-Phospho-4-hydroxy-L-threonine => 4-Hydroxy-L-threonine + Phosphate  (cytosol)

141. 4-Hydroxy-L-threonine kinase, EC 2.7.1
   4-Hydroxy-L-threonine + ATP => ADP + H+ + O-Phospho-4-hydroxy-L-threonine  (cytosol)

142. 4-amino-2-methyl-5-phosphomethylpyrimidine synthetase
   5-amino-1-(5-phospho-D-ribosyl)imidazole + H2O + NAD+ => 4-Amino-2-methyl-5-phosphomethylpyrimidine + 2 Formate + 3 H+ + NADH  (cytosol)

143. Phosphomethylpyrimidine kinase, EC 2.7.4.7
   4-Amino-2-methyl-5-phosphomethylpyrimidine + ATP => 2-Methyl-4-amino-5-hydroxymethylpyrimidine diphosphate + ADP  (cytosol)

144. 2-Methyl-4-amino-5-hydroxymethylpyrimidine diphosphatase
   2-Methyl-4-amino-5-hydroxymethylpyrimidine diphosphate + H2O => 4-Amino-2-methyl-5-phosphomethylpyrimidine + H+ + Phosphate  (cytosol)

145. L-aspartate oxidase
   L-Aspartate + Ubiquinone-8 => H+ + Iminoaspartate + Ubiquinol-8  (cytosol)

146. Chorismate pyruvate lyase, EC 4.1.3.40
   Chorismate => 4-Hydroxybenzoate + Pyruvate  (cytosol)

147. Cyclic pyranopterin monophosphate synthase, EC 4.1.99.18
   GTP + H2O => Cyclic pyranopterin monophosphate + Diphosphate  (cytosol)

148. FAD reductase, EC 1.5.1.30, 1.5.1.45
   FAD + H+ + NADPH => FADH2 + NADP+  (cytosol)

149. Glutamate-1-semialdehyde aminotransferase, EC 5.4.3.8
   L-Glutamate 1-semialdehyde <=> 5-Amino-4-oxopentanoate  (cytosol)

150. Porphobilinogen synthase, EC 4.2.1.24
   2 5-Amino-4-oxopentanoate => 2 H2O + H+ + Porphobilinogen  (cytosol)

151. Hydroxymethylbilane synthase, EC 2.5.1.61, 4.3.1.8
   H2O + 4 Porphobilinogen => Hydroxymethylbilane + 4 Ammonium  (cytosol)

152. Uroporphyrinogen-III synthase, EC 4.2.1.75
   Hydroxymethylbilane => H2O + Uroporphyrinogen III  (cytosol)

153. Uroporphyrinogen methyltransferase, EC 2.1.1.107
   2 S-Adenosyl-L-methionine + Uroporphyrinogen III => 2 S-Adenosyl-L-homocysteine + Dihydrosirohydrochlorin + H+  (cytosol)

154. Sirohydrochlorin cobaltochelatase, EC 4.99.1.3
   Co2+ + Dihydrosirohydrochlorin => Cobalt-precorrin-2 + 2 H+  (cytosol)

155. Precorrin-2 C20-methyltransferase, EC 2.1.1.151
   S-Adenosyl-L-methionine + Cobalt-precorrin-2 => S-Adenosyl-L-homocysteine + Cobalt-precorrin 3 + H+  (cytosol)

156. Precorrin-3B C17-methyltransferase, EC 2.1.1.131
   S-Adenosyl-L-methionine + Cobalt-precorrin 3 => S-Adenosyl-L-homocysteine + Cobalt-precorrin 4  (cytosol)

157. Cobalt precorrin 4 methyltransferase, EC 2.1.1.271
   S-Adenosyl-L-methionine + Cobalt-precorrin 4 => S-Adenosyl-L-homocysteine + Cobalt-precorrin-5a + H+  (cytosol)

158. Cobalt precorrin 5a deacetylation, EC 3.7.1.12
   Cobalt-precorrin-5a + H2O => Acetaldehyde + Cobalt-precorrin-5b + H+  (cytosol)

159. Cobalt precorrin 5b methyltransferase, EC 2.1.1.195
   S-Adenosyl-L-methionine + Cobalt-precorrin-5b => S-Adenosyl-L-homocysteine + Cobalt-precorrin 6 + H+  (cytosol)

160. Precorrin-6A reductase, EC 1.3.1.54
   Cobalt-precorrin 6 + H+ + NADPH => Cobalt-dihydro-precorrin 6 + NADP+  (cytosol)

161. Cobalt precorrin 6b methyltransferase
   S-Adenosyl-L-methionine + Cobalt-dihydro-precorrin 6 => S-Adenosyl-L-homocysteine + Cobalt-precorrin-7 + H+  (cytosol)

162. Cobalt precorrin 7 methyltransferase decarboxylase
   S-Adenosyl-L-methionine + Cobalt-precorrin-7 => S-Adenosyl-L-homocysteine + CO2 + Cobalt-precorrin-8x  (cytosol)

163. Cobalt precorrin 8x isomerase, EC 5.4.99.60
   Cobalt-precorrin-8x <=> Cobyrinate  (cytosol)

164. Cobyrinate amidation
   2 ATP + Cobyrinate + 2 L-Glutamine + 2 H2O => 2 ADP + Cob-II-yrinate-a-c-diamide + 2 L-Glutamate + 2 H+ + 2 Phosphate  (cytosol)

165. Cob II yrinate a c diamide reductase
   2 Cob-II-yrinate-a-c-diamide + Reduced FMN <=> 2 Cob-I-yrinate-a-c-diamide + FMN + 2 H+  (cytosol)

166. Cob I yrinate a c diamide adenosyltransferase 1
   ATP + Cob-I-yrinate-a-c-diamide + H+ => Adenosyl-cobyrinate-a-c-diamide + Inorganic triphosphate  (cytosol)

167. Adenosylcobyric acid synthase
   Adenosyl-cobyrinate-a-c-diamide + 4 ATP + 4 L-Glutamine + 4 H2O => Adenosylcobyric-acid + 4 ADP + 4 L-Glutamate + 4 H+ + 4 Phosphate  (cytosol)

168. Adenosyl cobinamide phosphate synthase
   Adenosylcobyric-acid + D-1-Aminopropan-2-ol O-phosphate + ATP => Adenosyl cobinamide phosphate + ADP + H+ + Phosphate  (cytosol)

169. Adenosyl cobinamide phosphate guanyltransferase, EC 2.7.7.62
   Adenosyl cobinamide phosphate + GTP + H+ => Adenosine-GDP-cobinamide + Diphosphate  (cytosol)

170. Cob I yrinate a c diamide adenosyltransferase 2
   ATP + Cob-I-yrinate-a-c-diamide + H2O => Adenosyl-cobyrinate-a-c-diamide + Phosphate + Diphosphate  (cytosol)

171. FMN adenylyltransferase, EC 2.7.7.2
   ATP + FMN + H+ => FAD + Diphosphate  (cytosol)

172. FMN reductase, EC 1.5.1.-, 1.5.1.36, 1.5.1.39
   FMN + H+ + NADH => Reduced FMN + NAD+  (cytosol)

173. Cob(II)yrinic acid a,c-diamide reductase (fmn-dependent), EC 1.16.8.1
   2 Cob(II)yrinate a,c diamide + Reduced FMN => 2 Cob(I)yrinate a,c diamide + FMN + 2 H+  (cytosol)

174. FMN reductase, EC 1.5.1.-, 1.5.1.38, 1.5.1.39
   FMN + H+ + NADPH => Reduced FMN + NADP+  (cytosol)

175. MNXR18583
   Reduced FMN + H+ + NADH + O2 => Barbiturate + 5,6-Dimethylbenzimidazole + D-Erythrose 4-phosphate + H2O + NAD+  (cytosol)

176. Erythrose 4-phosphate dehydrogenase, EC 1.2.1.72
   D-Erythrose 4-phosphate + H2O + NAD+ => 4-Phospho-D-erythronate + 2 H+ + NADH  (cytosol)

177. Erythronate 4-phosphate (4per) dehydrogenase, EC 1.1.1.290
   4-Phospho-D-erythronate + NAD+ <=> H+ + NADH + 2-Oxo-3-hydroxy-4-phosphobutanoate  (cytosol)

178. Sirohydrochlorin dehydrogenase (NAD), EC 1.3.1.76
   Dihydrosirohydrochlorin + NAD+ => H+ + NADH + Sirohydrochlorin  (cytosol)

179. SHCHD3
   Dihydrosirohydrochlorin + NAD+ => H+ + NADH + Sirohydrochlorin 2  (cytosol)

180. Uroporphyrinogen decarboxylase (uroporphyrinogen III), EC 4.1.1.37
   4 H+ + Uroporphyrinogen III => 4 CO2 + Coproporphyrinogen III  (cytosol)

181. Coproporphyrinogen oxidase (O2 required), EC 1.3.3.3
   Coproporphyrinogen III + 2 H+ + O2 => 2 CO2 + 2 H2O + Protoporphyrinogen IX  (cytosol)

182. Protoporphyrinogen oxidase (anaerobic), EC 1.3.3.4
   3 Fumarate + Protoporphyrinogen IX => Protoporphyrin + 3 Succinate  (cytosol)

183. FCLT2
   Iron(II) mycobactin T + Protoporphyrin => 2 H+ + Mycobactin T + Protoheme  (cytosol)

184. Protoporphyrinogen oxidase (aerobic), EC 1.3.3.4
   1.5 O2 + Protoporphyrinogen IX => 3 H2O + Protoporphyrin  (cytosol)

185. Oxygen Independent coproporphyrinogen-III oxidase, EC 1.3.98.3, 1.3.99.22
   2 S-Adenosyl-L-methionine + Coproporphyrinogen III => 2 CO2 + 2 5'-Deoxyadenosine + 2 L-Methionine + Protoporphyrinogen IX  (cytosol)

186. GTP cyclohydrolase I, EC 3.5.4.16
   GTP + H2O => 2-Amino-4-hydroxy-6-(erythro-1,2,3-trihydroxypropyl)dihydropteridine triphosphate + Formate + H+  (cytosol)

187. Dihydroneopterin triphosphate 2'-epimerase, EC 5.1.99.
   2-Amino-4-hydroxy-6-(erythro-1,2,3-trihydroxypropyl)dihydropteridine triphosphate <=> Dihydromonapterin-triphosphate  (cytosol)

188. 6-carboxy-5,6,7,8-tetrahydropterin synthase, EC 4.1.2.50
   2-Amino-4-hydroxy-6-(erythro-1,2,3-trihydroxypropyl)dihydropteridine triphosphate + H2O => Acetaldehyde + 6-carboxy-5,6,7,8-tetrahydropterin + H+ + Inorganic triphosphate  (cytosol)

189. 7-deaza-7-carboxyguanine synthase, EC 4.3.99.3
   6-carboxy-5,6,7,8-tetrahydropterin + H+ => 7-deaza-7-carboxyguanine + Ammonium  (cytosol)

190. 7-cyano-7-carbaguanine synthase, EC 6.3.4.20
   ATP + 7-deaza-7-carboxyguanine + Ammonium => ADP + H2O + H+ + Phosphate + 7-cyano-7-carbaguanine  (cytosol)

191. 7-cyano-7-deazaguanine reductase, EC 1.7.1.13
   3 H+ + 2 NADPH + 7-cyano-7-carbaguanine => 2 NADP+ + 7-aminomethyl-7-deazaguanine  (cytosol)

192. Dihydroneopterin triphosphate pyrophosphatase, EC 3.6.1.67
   2-Amino-4-hydroxy-6-(erythro-1,2,3-trihydroxypropyl)dihydropteridine triphosphate + H2O => Dihydroneopterin monophosphate + H+ + Diphosphate  (cytosol)

193. Dihydroneopterin monophosphate dephosphorylase, EC 3.6.1, 3.6.1.-
   Dihydroneopterin monophosphate + H2O => Dihydroneopterin + Phosphate  (cytosol)

194. Dihydroneopterin epimerase
   Dihydroneopterin <=> Dihydromonapterin  (cytosol)

195. Dihydromonapterin reductase
   Dihydromonapterin + H+ + NADPH => NADP+ + Tetrahydromonapterin  (cytosol)

196. Dihydroneopterin aldolase reversible, EC 4.1.2.25
   Dihydroneopterin <=> 6-hydroxymethyl dihydropterin + Glycolaldehyde  (cytosol)

197. 6-hydroxymethyl-dihydropterin pyrophosphokinase, EC 2.7.6.3
   6-hydroxymethyl dihydropterin + ATP => 6-hydroxymethyl-dihydropterin pyrophosphate + AMP + H+  (cytosol)

198. GTP cyclohydrolase II (25drapp), EC 3.5.4.25
   GTP + 3 H2O => 2,5-Diamino-6-(ribosylamino)-4-(3H)-pyrimidinone 5'-phosphate + Formate + 2 H+ + Diphosphate  (cytosol)

199. Diaminohydroxyphosphoribosylaminopryrimidine deaminase (25drapp), EC 3.5.4.26
   2,5-Diamino-6-(ribosylamino)-4-(3H)-pyrimidinone 5'-phosphate + H2O + H+ => 5-Amino-6-(5'-phosphoribosylamino)uracil + Ammonium  (cytosol)

200. 5-amino-6-(5-phosphoribosylamino)uracil reductase, EC 1.1.1.193
   5-Amino-6-(5'-phosphoribosylamino)uracil + H+ + NADPH => 5-Amino-6-(5'-phosphoribitylamino)uracil + NADP+  (cytosol)

201. Pyrimidine phosphatase, EC 3.1.3.-, 3.1.3.104
   5-Amino-6-(5'-phosphoribitylamino)uracil + H2O => 4-(1-D-Ribitylamino)-5-aminouracil + Phosphate  (cytosol)

202. DMHDRFS
   3-(4-Hydroxyphenyl)pyruvate + 4-(1-D-Ribitylamino)-5-aminouracil + 2 S-Adenosyl-L-methionine + H2O => 2 5'-Deoxyadenosine + 7,8-didemethyl-8-hydroxy-5-deazariboflavin + 2 L-Methionine + Ammonium + Oxalate  (cytosol)

203. Riboflavin synthase, EC 2.5.1.78, 2.5.1.9
   4-(1-D-Ribitylamino)-5-aminouracil + 3,4-dihydroxy-2-butanone 4-phosphate => 6,7-Dimethyl-8-(1-D-ribityl)lumazine + 2 H2O + Phosphate  (cytosol)

204. Riboflavin synthase, EC 2.5.1.9
   2 6,7-Dimethyl-8-(1-D-ribityl)lumazine => 4-(1-D-Ribitylamino)-5-aminouracil + Riboflavin  (cytosol)

205. Riboflavin kinase, EC 2.7.1.26
   ATP + Riboflavin => ADP + FMN + H+  (cytosol)

206. Flavin reductase, EC 1.5.1.30, 1.5.1.41
   H+ + NADPH + Riboflavin => NADP+ + Reduced riboflavin  (cytosol)

207. Flavin reductase (NAD), EC 1.5.1.36, 1.5.1.41
   H+ + NADH + Riboflavin => NAD+ + Reduced riboflavin  (cytosol)

208. GTP diphosphokinase, EC 2.7.6.5
   ATP + GTP => AMP + Guanosine 3'-diphosphate 5'-triphosphate + H+  (cytosol)

209. Guanosine 3'-diphosphate 5'-triphosphate 3'-diphosphatase, EC 3.1.7.2
   Guanosine 3'-diphosphate 5'-triphosphate + H2O => GTP + Diphosphate  (cytosol)

210. Guanosine-5'-triphosphate,3'-diphosphate diphosphatase, EC 3.6.1.11, 3.6.1.40
   Guanosine 3'-diphosphate 5'-triphosphate + H2O => H+ + Phosphate + Guanosine 3',5'-bis(diphosphate)  (cytosol)

211. Guanosine-3',5'-bis(diphosphate) 3'-diphosphatase, EC 3.1.7.2
   H2O + Guanosine 3',5'-bis(diphosphate) => GDP + Diphosphate  (cytosol)

212. Isochorismate synthase, EC 5.4.4.2
   Chorismate <=> Isochorismate  (cytosol)

213. Isochorismatase, EC 3.3.2.1
   H2O + Isochorismate => 2,3-Dihydro-2,3-dihydroxybenzoate + Pyruvate  (cytosol)

214. 2,3-dihydro-2,3-dihydroxybenzoate dehydrogenase, EC 1.3.1.28
   2,3-Dihydro-2,3-dihydroxybenzoate + NAD+ <=> 2,3-Dihydroxybenzoate + H+ + NADH  (cytosol)

215. 2,3-dihydroxybenzoate adenylate synthase, EC 2.7.7.58
   2,3-Dihydroxybenzoate + ATP + H+ => (2,3-Dihydroxybenzoyl)adenylate + Diphosphate  (cytosol)

216. Enterochelin synthase
   3 (2,3-Dihydroxybenzoyl)adenylate + 3 L-seryl-AMP => 6 AMP + Enterochelin + 9 H+  (cytosol)

217. Enterochelin synthase
   3 (2,3-Dihydroxybenzoyl)adenylate + 3 L-seryl-AMP => 6 AMP + Enterochelin + 6 H+  (cytosol)

218. 2,3-dihydroxybenzoate adenylate synthase, EC 2.7.7.58
   2,3-Dihydroxybenzoate + ATP => (2,3-Dihydroxybenzoyl)adenylate + Diphosphate  (cytosol)

219. Lipoate-ATP adenylate transferase, EC 2.7.7.63, 6.3.1.20
   ATP + Lipoate => Lipoyl-AMP + Diphosphate  (cytosol)

220. Lipoyl-adenylate protein ligase
   Lipoyl-AMP => AMP + Lipoate (protein bound)  (cytosol)

221. Lipoyl(octanoyl) transferase
   H+ + Octanoyl-ACP (n-C8:0ACP) => Acyl carrier protein + Octanoate (protein bound)  (cytosol)

222. Malonyl-CoA methyltransferase
   S-Adenosyl-L-methionine + Malonyl CoA => S-Adenosyl-L-homocysteine + Malonyl-CoA methyl ester  (cytosol)

223. 3-Oxo-glutaryl-[ACP] methyl ester synthase
   H+ + Malonyl-[acyl-carrier protein] + Malonyl-CoA methyl ester => CO2 + CoA + 3-Oxo-glutaryl-[acyl-carrier protein] methyl ester  (cytosol)

224. 3-Oxo-glutaryl-[ACP] methyl ester reductase
   H+ + NADPH + 3-Oxo-glutaryl-[acyl-carrier protein] methyl ester => 3-Hydroxyglutaryl-[acyl-carrier protein] methyl ester + NADP+  (cytosol)

225. 3-Oxo-glutaryl-[ACP] methyl ester dehydratase, EC 4.2.1.59
   3-Hydroxyglutaryl-[acyl-carrier protein] methyl ester => Enoylglutaryl-[acyl-carrier protein] methyl ester + H2O  (cytosol)

226. Enoylglutaryl-[ACP] methyl ester reductase, EC 1.3.1.10
   Enoylglutaryl-[acyl-carrier protein] methyl ester + H+ + NADPH => Glutaryl-[acyl-carrier protein] methyl ester + NADP+  (cytosol)

227. 3-Oxo-pimeloyl-[ACP] methyl ester synthase
   Glutaryl-[acyl-carrier protein] methyl ester + H+ + Malonyl-[acyl-carrier protein] => Acyl carrier protein + CO2 + 3-Oxo-pimeloyl-[acyl-carrier protein] methyl ester  (cytosol)

228. 3-Oxo-pimeloyl-[ACP] methyl ester reductase
   H+ + NADPH + 3-Oxo-pimeloyl-[acyl-carrier protein] methyl ester => 3-Hydroxypimeloyl-[acyl-carrier protein] methyl ester + NADP+  (cytosol)

229. 3-Oxo-pimeloyl-[ACP] methyl ester dehydratase, EC 4.2.1.59
   3-Hydroxypimeloyl-[acyl-carrier protein] methyl ester => Enoylpimeloyl-[acyl-carrier protein] methyl ester + H2O  (cytosol)

230. Enoylpimeloyl-[ACP] methyl ester reductase, EC 1.3.1.10
   Enoylpimeloyl-[acyl-carrier protein] methyl ester + H+ + NADPH => NADP+ + Pimeloyl-[acyl-carrier protein] methyl ester  (cytosol)

231. Pimeloyl-[ACP] methyl ester esterase, EC 3.1.1.85
   H2O + Pimeloyl-[acyl-carrier protein] methyl ester => Methanol + Pimeloyl-[acyl-carrier protein]  (cytosol)

232. 3-methyl-2-oxobutanoate hydroxymethyltransferase, EC 2.1.2.11
   3-Methyl-2-oxobutanoate + H2O + 5,10-Methylenetetrahydrofolate => 2-Dehydropantoate + 5,6,7,8-Tetrahydrofolate  (cytosol)

233. 2-dehydropantoate 2-reductase, EC 1.1.1.169
   2-Dehydropantoate + H+ + NADPH => NADP+ + (R)-Pantoate  (cytosol)

234. Pantothenate synthase, EC 6.3.2.1
   Beta-Alanine + ATP + (R)-Pantoate => AMP + H+ + (R)-Pantothenate + Diphosphate  (cytosol)

235. Pantothenate kinase, EC 2.7.1.33
   ATP + (R)-Pantothenate => D-4'-Phosphopantothenate + ADP + H+  (cytosol)

236. Phosphopantothenate-cysteine ligase, EC 6.3.2.5
   D-4'-Phosphopantothenate + CTP + L-Cysteine => N-((R)-4-Phosphopantothenoyl)-L-cysteine + CMP + H+ + Diphosphate  (cytosol)

237. Phosphopantothenoylcysteine decarboxylase, EC 4.1.1.36
   N-((R)-4-Phosphopantothenoyl)-L-cysteine + H+ => CO2 + Pantetheine 4'-phosphate  (cytosol)

238. Pantetheine-phosphate adenylyltransferase, EC 2.7.7.3
   ATP + H+ + Pantetheine 4'-phosphate => Dephospho-CoA + Diphosphate  (cytosol)

239. Dephospho-CoA kinase, EC 2.7.1.24
   ATP + Dephospho-CoA => ADP + CoA + H+  (cytosol)

240. Triphosphoribosyl-dephospho-CoA synthase, EC 2.4.2.52
   ATP + Dephospho-CoA => 2'-(5''-triphosphoribosyl)-3'-dephospho-CoA + Adenine  (cytosol)

241. NAD kinase, EC 2.7.1.23
   ATP + NAD+ => ADP + H+ + NADP+  (cytosol)

242. Tyrosine lyase, EC 4.1.99.19
   S-Adenosyl-L-methionine + NADPH + L-Tyrosine => P-Cresol + 5'-Deoxyadenosine + Dehydroglycine + H+ + L-Methionine + NADP+  (cytosol)

243. 6-carboxyhexanoate-CoA ligase, EC 6.2.1.14
   ATP + CoA + Pimelate => AMP + Pimeloyl-CoA + Diphosphate  (cytosol)

244. 4-amino-2-methyl-5-phosphomethylpyrimidine synthetase
   5-amino-1-(5-phospho-D-ribosyl)imidazole + H2O => 4-Amino-2-methyl-5-phosphomethylpyrimidine + 2 Formate + 4 H+  (cytosol)

245. NAD diphosphatase (extracellular), EC 3.6.1.22, 3.6.1.9
   H2O + NAD+ => AMP + 2 H+ + NMN  (extracellular space)

246. Nmn hydrolysis, EC 3.1.3.-, 3.1.3.5
   H2O + NMN => Phosphate + N Ribosylnicotinamide  (extracellular space)

247. L threonine kinase, EC 2.7.1.177
   ATP + L-Threonine => ADP + H+ + L-Threonine O-3-phosphate  (cytosol)

248. L threonine phosphate decarboxylase, EC 4.1.1.81
   H+ + L-Threonine O-3-phosphate => D-1-Aminopropan-2-ol O-phosphate + CO2  (cytosol)

249. Acid phosphatase (FMN)
   FMN + H2O => Phosphate + Riboflavin  (compartment p)

250. Carboxy-S-adenosyl-L-methionine synthase
   S-Adenosyl-L-methionine + Prephenate => Carboxy-S-adenosyl-L-methionine + H2O + Phenylpyruvate  (cytosol)

251. PDBL_3
   Dihydroxyacetone phosphate + L-Glutamine + D-Ribulose 5-phosphate => L-Glutamate + 3 H2O + H+ + Phosphate + Pyridoxal 5'-phosphate  (cytosol)

252. GSEALD
   L-Glutamate 1-semialdehyde + H2O + NADP+ => L-Glutamate + 2 H+ + NADPH  (cytosol)

253. Acyl-carrier protein synthase, EC 2.7.8.7
   Apoprotein + CoA => Acyl carrier protein + H+ + Adenosine 3',5'-bisphosphate  (cytosol)

254. Aspartate 1-decarboxylase, EC 4.1.1.11, 4.1.1.15
   L-Aspartate + H+ => Beta-Alanine + CO2  (cytosol)

255. L-aspartate oxidase, EC 1.5.99
   L-Aspartate + Fumarate => H+ + Iminoaspartate + Succinate  (cytosol)

256. L-aspartate oxidase, EC 1.4.3.16
   L-Aspartate + O2 => Hydrogen peroxide + H+ + Iminoaspartate  (cytosol)

257. Biotin sulfoxide reductase
   D-biotin d-sulfoxide + H+ + NADH => Biotin + H2O + NAD+  (cytosol)

258. Biotin sulfoxide reductase, EC 1.-.-.-
   D-biotin d-sulfoxide + H+ + NADPH => Biotin + H2O + NADP+  (cytosol)

259. Cobinamide adenyltransferase, EC 2.5.1.17
   ATP + Cobinamide + H+ => Adenosyl cobinamide + Inorganic triphosphate  (cytosol)

260. Adenosyl cobinamide kinase, EC 2.7.1.156
   Adenosyl cobinamide + ATP => Adenosyl cobinamide phosphate + ADP + H+  (cytosol)

261. 3,4-Dihydroxy-2-butanone-4-phosphate synthase, EC 4.1.99.12
   D-Ribulose 5-phosphate => 3,4-dihydroxy-2-butanone 4-phosphate + Formate + H+  (cytosol)

262. 2,3-dihydroxybenzoylserine hydrolase
   2,3-dihydroxybenzoylserine + H2O => 2,3-Dihydroxybenzoate + L-Serine  (cytosol)

263. (L-seryl)adenylate synthase
   ATP + H+ + L-Serine => Diphosphate + L-seryl-AMP  (cytosol)

264. 1-Deoxy-D-xylulose kinase, EC 2.7.1
   ATP + 1-deoxy-D-xylulose => ADP + 1-deoxy-D-xylulose 5-phosphate + H+  (cytosol)

265. FAD reductase, EC 1.5.1.36, 1.5.1.37, 1.5.1.45
   FAD + H+ + NADH => FADH2 + NAD+  (cytosol)

266. GDP diphosphokinase, EC 2.7.6.5
   ATP + GDP => AMP + H+ + Guanosine 3',5'-bis(diphosphate)  (cytosol)

267. Glutathione hydralase (periplasmic), EC 3.4.19, 3.4.19.13
   Reduced glutathione + H2O => Cys Gly + L-Glutamate  (compartment p)

268. Hydroxyethylthiazole kinase, EC 2.7.1.50
   4-Methyl-5-(2-hydroxyethyl)-thiazole + ATP => 4-Methyl-5-(2-phosphoethyl)-thiazole + ADP + H+  (cytosol)

269. Hydroxymethylpyrimidine kinase (ATP), EC 2.7.1.49
   4-Amino-5-hydroxymethyl-2-methylpyrimidine + ATP => 4-Amino-2-methyl-5-phosphomethylpyrimidine + ADP + H+  (cytosol)

270. NAD diphosphatase, EC 3.6.1.22, 3.6.1.9
   H2O + NAD+ => AMP + 2 H+ + NMN  (cytosol)

271. Nicotinamide-nucleotide amidase, EC 3.5.1.42
   H2O + NMN => Ammonium + Nicotinate D-ribonucleotide  (cytosol)

272. NMN nucleosidase, EC 3.2.2.14
   H2O + NMN => H+ + Nicotinamide + Alpha-D-Ribose 5-phosphate  (cytosol)

273. Nicotinamidase, EC 3.5.1.19
   H2O + Nicotinamide => Nicotinate + Ammonium  (cytosol)

274. PDBL_4
   Dihydroxyacetone phosphate + L-Glutamine + Alpha-D-Ribose 5-phosphate => L-Glutamate + 3 H2O + H+ + Phosphate + Pyridoxal 5'-phosphate  (cytosol)

275. Nicotinamide-nucleotide adenylyltransferase, EC 2.7.7.1, 2.7.7.18
   ATP + H+ + NMN => NAD+ + Diphosphate  (cytosol)

276. NAD nucleosidase, EC 3.2.2.5, 3.2.2.6, 3.5.1.-
   H2O + NAD+ => ADPribose + H+ + Nicotinamide  (cytosol)

277. NADP phosphatase, EC 3.1.3.-, 3.1.3.1, 3.1.3.2
   H2O + NADP+ => NAD+ + Phosphate  (cytosol)

278. NAD synthase (nh3), EC 6.3.1.5, 6.3.5.1
   ATP + Deamino-NAD+ + Ammonium => AMP + H+ + NAD+ + Diphosphate  (cytosol)

279. Octanoate non-lipoylated apo domain ligase
   ATP + H+ + Octanoate (n-C8:0) => AMP + Octanoate (protein bound) + Diphosphate  (cytosol)

280. Ribosylnicotinamide kinase, EC 2.7.1.22
   ATP + N Ribosylnicotinamide => ADP + H+ + NMN  (cytosol)

281. Adenosylcobyric acid synthase (glutamine-hydrolysing), EC 6.3.5.10
   Adenosyl cobyrinate diamide + 4 ATP + 4 L-Glutamine + 4 H2O => Adenosyl-cobyric acid + 4 ADP + 4 L-Glutamate + 4 H+ + 4 Phosphate  (cytosol)

282. GTP cyclohydrolase I, EC 3.5.4.16
   GTP + H2O => 2-Amino-4-hydroxy-6-(erythro-1,2,3-trihydroxypropyl)dihydropteridine triphosphate + Formate  (cytosol)

283. PNCDC, EC 4.1.1.30
   H+ + N-Pantothenoylcysteine => CO2 + Pantetheine  (cytosol)

284. L-aspartate oxidase
   L-Aspartate + Ubiquinone-8 => Iminoaspartate + Ubiquinol-8  (cytosol)

285. L-aspartate oxidase, EC 1.5.99
   L-Aspartate + Fumarate => Iminoaspartate + Succinate  (cytosol)

286. L-aspartate oxidase, EC 1.4.3.16
   L-Aspartate + O2 => Hydrogen peroxide + Iminoaspartate  (cytosol)

287. Cobinamide adenyltransferase
   ATP + Cobinamide + H2O => Adenosyl cobinamide + Phosphate + Diphosphate  (cytosol)

288. 1 amino 2 propanol kinase
   R-1-Amino-2-propanol + ATP => ADP + D-1-Aminopropan-2-ol O-phosphate  (cytosol)

289. 2 3 dihydroxybenzoylserine hydrolase
   2,3-dihydroxybenzoylserine + H2O => 2,3-Dihydroxybenzoate + H+ + L-Serine  (cytosol)

290. Pyridoxal 5-phosphate synthase, EC 4.3.3.6
   Glyceraldehyde 3-phosphate + L-Glutamine + D-Ribulose 5-phosphate => L-Glutamate + 3 H2O + H+ + Phosphate + Pyridoxal 5'-phosphate  (cytosol)

291. MNXR84736
   2 Cob II alamin C62H88CoN13O14P + NADH <=> 2 Cob(I)alamin + H+ + NAD+  (cytosol)

292. Cob(I)alamin adenosyltransferase, EC 2.5.1.17
   ATP + Cob(I)alamin + H+ => Adenosylcobalamin + Inorganic triphosphate  (cytosol)

293. Cob(I)alamin adenosyltransferase, EC 2.5.1.17
   ATP + Cob(I)alamin + H2O => Adenosylcobalamin + Phosphate + Diphosphate  (cytosol)

294. R01195
   Reduced ferredoxin + H+ + NADP+ => Oxidized ferredoxin + NADPH  (cytosol) Closed in the default model.